Cardiolipin Biosynthesis CL(22:5(4Z,7Z,10Z,13Z,16Z)/18:0/18:2(9Z,12Z)/18:4(6Z,9Z,12Z,15Z)) (SMP0319288)

Organism: Mus musculus
Category: Metabolite Pathway / Metabolic

Description:
Cardiolipin (CL) is an important component of the inner mitochondrial membrane where it constitutes about 20% of the total lipid composition. It is essential for the optimal function of numerous enzymes that are involved in mitochondrial energy metabolism (Wikipedia). Cardiolipin biosynthesis occurs mainly in the mitochondria, but there also exists an alternative synthesis route for CDP-diacylglycerol that takes place in the endoplasmic reticulum. This second route may supplement this pathway. All membrane-localized enzymes are coloured dark green in the image. First, dihydroxyacetone phosphate (or glycerone phosphate) from glycolysis is used by the cytosolic enzyme glycerol-3-phosphate dehydrogenase [NAD(+)] to synthesize sn-glycerol 3-phosphate. Second, the mitochondrial outer membrane enzyme glycerol-3-phosphate acyltransferase esterifies an acyl-group to the sn-1 position of sn-glycerol 3-phosphate to form 1-acyl-sn-glycerol 3-phosphate (lysophosphatidic acid or LPA). Third, the enzyme 1-acyl-sn-glycerol-3-phosphate acyltransferase converts LPA into phosphatidic acid (PA or 1,2-diacyl-sn-glycerol 3-phosphate) by esterifying an acyl-group to the sn-2 position of the glycerol backbone. PA is then transferred to the inner mitochondrial membrane to continue cardiolipin synthesis. Fourth, magnesium-dependent phosphatidate cytidylyltransferase catalyzes the conversion of PA into CDP-diacylglycerol. Fifth, CDP-diacylglycerol--glycerol-3-phosphate 3-phosphatidyltransferase synthesizes phosphatidylglycerophosphate (PGP). Sixth, phosphatidylglycerophosphatase and protein-tyrosine phosphatase dephosphorylates PGP to form phosphatidylglycerol (PG). Last, cardiolipin synthase catalyzes the synthesis of cardiolipin by transferring a phosphatidyl group from a second CDP-diacylglycerol to PG. It requires a divalent metal cation cofactor.

References:
PMID 3027100, PMID 3755721, PMID 3015943, PMID 1721057, PMID 16682971, PMID 16141072